lane122s000524_shovill (franciscozorrilla/soil_auxo): Aromatic Compound degradation
Organism: an organism or community that the file does not name
3 reactions and 2 genes.
The model file names no subsystems; reactions are grouped by the subsystem or pathway that their identifiers have in BiGG, VMH, KEGG or MetaCyc, so a group may be only a fragment of its pathway.

1. Benzaldehyde dehydrogenase (BZDH), EC 1.2.1.28, 1.2.1.29
   Benzaldehyde + H2O + Nicotinamide adenine dinucleotide <=> Benzoate + 2 H+ + Nicotinamide adenine dinucleotide - reduced  (cytosol)
   Genes: contig00001_820

2. 2-[hydroxy(phenyl)methyl]-succinyl-CoA dehydrogenase (HMPSCD)
   (Hydroxymethylphenyl)succinyl-CoA + Nicotinamide adenine dinucleotide <=> H+ + Nicotinamide adenine dinucleotide - reduced + O-Succinylbenzoyl-CoA  (cytosol)
   Genes: contig00003_163

3. 4-hydroxybenzaldehyde dehydrogenase (VNDH_2), EC 1.2.1.28, 1.2.1.64
   4-Hydroxybenzaldehyde + H2O + Nicotinamide adenine dinucleotide <=> 4-Hydroxybenzoate + 2 H+ + Nicotinamide adenine dinucleotide - reduced  (cytosol)
   Genes: contig00001_820

Genes: contig00001_820, contig00003_163